One subsystem of Ps_carveme (anteakorade/fuso), a genome-scale metabolic model of an organism or community that the file does not name: 4 reactions.
The model file names no subsystems; reactions are grouped by the subsystem or pathway that their identifiers have in BiGG, VMH, KEGG or MetaCyc, so a group may be only a fragment of its pathway.

1. Fatty acid oxidation (tetradecanoate)
   ATP + 7 CoA + 6 FAD + 6 H2O + 6 NAD+ + Tetradecanoate (n-C14:0) -> 7 Acetyl-CoA + AMP + 6 FADH2 + 6 H+ + 6 NADH + Diphosphate  (cytosol)

2. FAO10
   ATP + 9 CoA + 7 FAD + 8 H2O + 8 NAD+ + Octadecenoate (n-C18:1) -> 9 Acetyl-CoA + AMP + 7 FADH2 + 8 H+ + 8 NADH + Diphosphate  (cytosol)

3. Fatty acid oxidation (n-C16:0)
   ATP + 8 CoA + 7 FAD + 7 H2O + Hexadecanoate (n-C16:0) + 7 NAD+ -> 8 Acetyl-CoA + AMP + 7 FADH2 + 7 H+ + 7 NADH + Diphosphate  (cytosol)

4. Fatty acid oxidation (octadecanoate)
   ATP + 9 CoA + 8 FAD + 8 H2O + 8 NAD+ + Octadecanoate (n-C18:0) -> 9 Acetyl-CoA + AMP + 8 FADH2 + 8 H+ + 8 NADH + Diphosphate  (cytosol)

Subsystem: Fatty Acid Metabolism